# Microbial metabolism in diverse environments - Pseudomonas lurida (part 1 of 3)
KEGG pathway pfx01120
Organism: Pseudomonas lurida (Prokaryotes > Bacteria > other Gammaproteobacteria > Pseudomonas)
Derived from the reference map by orthology, which does not show that the pathway is active here.
Class: Pathway map

Pentose phosphate pathway (Pentose phosphate cycle) (module M00004, complete in this genome)
1. beta-D-Glucose 6-phosphate <=> D-Glucono-1,5-lactone 6-phosphate. beta-D-Glucose 6-phosphate + NADP+ <=> D-Glucono-1,5-lactone 6-phosphate + NADPH + H+ (R02736, EC 1.1.1.363, 1.1.1.49). Catalysed by glucose-6-phosphate 1-dehydrogenase: A7318_11065, A7318_21090. Alternatively: beta-D-Glucose 6-phosphate + NAD+ <=> D-Glucono-1,5-lactone 6-phosphate + NADH + H+ (R10907, EC 1.1.1.363). Catalysed by glucose-6-phosphate 1-dehydrogenase: A7318_11065, A7318_21090.
2. D-Glucono-1,5-lactone 6-phosphate <=> 6-Phospho-D-gluconate. D-Glucono-1,5-lactone 6-phosphate + H2O <=> 6-Phospho-D-gluconate (R02035, EC 3.1.1.31). Catalysed by 6-phosphogluconolactonase: A7318_21085; 6-phosphogluconolactonase: A7318_14620.
3. 6-Phospho-D-gluconate <=> D-Ribulose 5-phosphate. 6-Phospho-D-gluconate + NADP+ <=> D-Ribulose 5-phosphate + CO2 + NADPH + H+ (R01528, EC 1.1.1.44). Catalysed by 6-phosphogluconate dehydrogenase: A7318_11070. Alternatively: 6-Phospho-D-gluconate + NAD+ <=> D-Ribulose 5-phosphate + CO2 + NADH + H+ (R10221, EC 1.1.1.343). Catalysed by 6-phosphogluconate dehydrogenase: A7318_11070.
4. D-Ribulose 5-phosphate <=> D-Xylulose 5-phosphate (R01529, EC 5.1.3.1). Catalysed by ribulose-phosphate 3-epimerase: A7318_24565.
5. From the product of step 3: D-Ribulose 5-phosphate <=> D-Ribose 5-phosphate. D-Ribose 5-phosphate <=> D-Ribulose 5-phosphate (R01056, EC 5.3.1.6). Catalysed by ribose 5-phosphate isomerase A: A7318_25800.
6. D-Ribose 5-phosphate + D-Xylulose 5-phosphate <=> Sedoheptulose 7-phosphate + D-Glyceraldehyde 3-phosphate. Sedoheptulose 7-phosphate + D-Glyceraldehyde 3-phosphate <=> D-Ribose 5-phosphate + D-Xylulose 5-phosphate (R01641, EC 2.2.1.1). Catalysed by transketolase: A7318_14135, A7318_16280, A7318_16285, A7318_25230.
7. Sedoheptulose 7-phosphate + D-Glyceraldehyde 3-phosphate <=> D-Erythrose 4-phosphate + D-Fructose 6-phosphate (R08575, EC 2.2.1.2). Catalysed by transaldolase: A7318_07075, A7318_08930, A7318_16245.
8. D-Erythrose 4-phosphate + D-Xylulose 5-phosphate <=> D-Fructose 6-phosphate + D-Glyceraldehyde 3-phosphate. D-Fructose 6-phosphate + D-Glyceraldehyde 3-phosphate <=> D-Erythrose 4-phosphate + D-Xylulose 5-phosphate (R01067, EC 2.2.1.1). Catalysed by transketolase: A7318_14135, A7318_16280, A7318_16285, A7318_25230.
9. D-Fructose 6-phosphate <=> alpha-D-Glucose 6-phosphate. alpha-D-Glucose 6-phosphate <=> D-Fructose 6-phosphate (R13199, EC 5.3.1.9). Catalysed by glucose-6-phosphate isomerase: A7318_22965.
10. alpha-D-Glucose 6-phosphate <=> beta-D-Glucose 6-phosphate (R02739, EC 5.1.3.15, 5.3.1.9). Catalysed by glucose-6-phosphate 1-epimerase: A7318_26945; glucose-6-phosphate isomerase: A7318_22965.

Lysine degradation, bacteria, L-lysine => glutarate => succinate/acetyl-CoA (module M00957, complete in this genome)
1. L-Lysine <=> 5-Aminopentanamide. L-Lysine + Oxygen <=> 5-Aminopentanamide + CO2 + H2O (R00449, EC 1.13.12.2). Catalysed by lysine 2-monooxygenase: A7318_24740.
2. 5-Aminopentanamide <=> 5-Aminopentanoate. 5-Aminopentanamide + H2O <=> 5-Aminopentanoate + Ammonia (R02273, EC 3.5.1.30). Catalysed by 5-aminopentanamidase: A7318_24745.
3. 5-Aminopentanoate <=> 5-Oxopentanoate. 5-Aminopentanoate + 2-Oxoglutarate <=> 5-Oxopentanoate + L-Glutamate (R02274, EC 2.6.1.48). Catalysed by 4-aminobutyrate aminotransferase / (S)-3-amino-2-methylpropionate transaminase / 5-aminovalerate transaminase: A7318_04910; 5-aminovalerate/4-aminobutyrate aminotransferase: A7318_00145.
4. 5-Oxopentanoate <=> Glutarate. 5-Oxopentanoate + NAD+ + H2O <=> Glutarate + NADH + H+ (R02401, EC 1.2.1.20). Catalysed by succinate-semialdehyde dehydrogenase / glutarate-semialdehyde dehydrogenase: A7318_00150.
5. Glutarate + 2-Oxoglutarate <=> (S)-2-Hydroxyglutarate + Succinate. Reaction R12216. No gene is listed for this step.
6. (S)-2-Hydroxyglutarate <=> 2-Oxoglutarate. Reaction R12217. No gene is listed for this step.
7. From the product of step 4: Glutarate <=> Glutaryl-CoA. Glutarate + Succinyl-CoA <=> Glutaryl-CoA + Succinate (R13035, EC 2.8.3.-). Catalysed by glutaryl-CoA transferase: A7318_27960.
8. Glutaryl-CoA <=> Crotonoyl-CoA. Glutaryl-CoA + Electron-transferring flavoprotein <=> Crotonoyl-CoA + Reduced electron-transferring flavoprotein + CO2 (R02488, EC 1.3.8.6). Catalysed by glutaryl-CoA dehydrogenase: A7318_27955.
9. Crotonoyl-CoA <=> (S)-3-Hydroxybutanoyl-CoA. (S)-3-Hydroxybutanoyl-CoA <=> Crotonoyl-CoA + H2O (R03026, EC 4.2.1.17). Catalysed by enoyl-CoA hydratase: A7318_13320; 3-hydroxyacyl-CoA dehydrogenase / enoyl-CoA hydratase / 3-hydroxybutyryl-CoA epimerase: A7318_20155; 3-hydroxyacyl-CoA dehydrogenase / enoyl-CoA hydratase / 3-hydroxybutyryl-CoA epimerase / enoyl-CoA isomerase: A7318_06920.
10. (S)-3-Hydroxybutanoyl-CoA <=> Acetoacetyl-CoA. (S)-3-Hydroxybutanoyl-CoA + NAD+ <=> Acetoacetyl-CoA + NADH + H+ (R01975, EC 1.1.1.35). Catalysed by 3-hydroxyacyl-CoA dehydrogenase / enoyl-CoA hydratase / 3-hydroxybutyryl-CoA epimerase: A7318_20155; 3-hydroxyacyl-CoA dehydrogenase / enoyl-CoA hydratase / 3-hydroxybutyryl-CoA epimerase / enoyl-CoA isomerase: A7318_06920.
11. Acetoacetyl-CoA <=> Acetyl-CoA. 2 Acetyl-CoA <=> CoA + Acetoacetyl-CoA (R00238, EC 2.3.1.16, 2.3.1.9). Catalysed by acetyl-CoA C-acetyltransferase: A7318_01790, A7318_09590, A7318_13310, A7318_14585, A7318_20160; acetyl-CoA acyltransferase: fadA (A7318_06925), A7318_18350.

Benzoate degradation, benzoate => catechol / methylbenzoate => methylcatechol (module M00551, complete in this genome)
1. Benzoate <=> (1R,6S)-1,6-Dihydroxycyclohexa-2,4-diene-1-carboxylate. Benzoate + NADH + H+ + Oxygen <=> (1R,6S)-1,6-Dihydroxycyclohexa-2,4-diene-1-carboxylate + NAD+ (R05621, EC 1.14.12.10). Catalysed by benzoate/toluate 1,2-dioxygenase subunit alpha: A7318_13930; benzoate/toluate 1,2-dioxygenase subunit beta: A7318_13925; benzoate/toluate 1,2-dioxygenase reductase component: A7318_13920.
2. (1R,6S)-1,6-Dihydroxycyclohexa-2,4-diene-1-carboxylate <=> Catechol. (1R,6S)-1,6-Dihydroxycyclohexa-2,4-diene-1-carboxylate + NAD+ <=> Catechol + NADH + CO2 + H+ (R00813, EC 1.3.1.25). Catalysed by dihydroxycyclohexadiene carboxylate dehydrogenase: benD (A7318_13915).
3. New starting compound: Toluate <=> cis-1,2-Dihydroxy-4-methylcyclohexa-3,5-diene-1-carboxylate. Toluate + Oxygen + NADH + H+ <=> cis-1,2-Dihydroxy-4-methylcyclohexa-3,5-diene-1-carboxylate + NAD+ (R05290, EC 1.14.12.-). Catalysed by benzoate/toluate 1,2-dioxygenase subunit alpha: A7318_13930; benzoate/toluate 1,2-dioxygenase subunit beta: A7318_13925; benzoate/toluate 1,2-dioxygenase reductase component: A7318_13920.
4. cis-1,2-Dihydroxy-4-methylcyclohexa-3,5-diene-1-carboxylate <=> 4-Methylcatechol. cis-1,2-Dihydroxy-4-methylcyclohexa-3,5-diene-1-carboxylate + NAD+ <=> 4-Methylcatechol + CO2 + NADH + H+ (R05292, EC 1.3.1.67). Catalysed by dihydroxycyclohexadiene carboxylate dehydrogenase: benD.
5. New starting compound: o-Toluate <=> 1,2-Dihydroxy-6-methylcyclohexa-3,5-dienecarboxylate. o-Toluate + Oxygen + NADH + H+ <=> 1,2-Dihydroxy-6-methylcyclohexa-3,5-dienecarboxylate + NAD+ (R05428, EC 1.14.12.-). Catalysed by benzoate/toluate 1,2-dioxygenase subunit alpha: A7318_13930; benzoate/toluate 1,2-dioxygenase subunit beta: A7318_13925; benzoate/toluate 1,2-dioxygenase reductase component: A7318_13920.
6. 1,2-Dihydroxy-6-methylcyclohexa-3,5-dienecarboxylate <=> 2,3-Dihydroxytoluene. 1,2-Dihydroxy-6-methylcyclohexa-3,5-dienecarboxylate + NAD+ <=> 2,3-Dihydroxytoluene + NADH + CO2 + H+ (R05314, EC 1.3.1.68). Catalysed by dihydroxycyclohexadiene carboxylate dehydrogenase: benD.
7. New starting compound: m-Methylbenzoate <=> 1,6-Dihydroxy-5-methylcyclohexa-2,4-dienecarboxylate. m-Methylbenzoate + NADH + Oxygen + H+ <=> 1,6-Dihydroxy-5-methylcyclohexa-2,4-dienecarboxylate + NAD+ (R05665, EC 1.14.12.-). Catalysed by benzoate/toluate 1,2-dioxygenase subunit alpha: A7318_13930; benzoate/toluate 1,2-dioxygenase subunit beta: A7318_13925; benzoate/toluate 1,2-dioxygenase reductase component: A7318_13920.
8. 1,6-Dihydroxy-5-methylcyclohexa-2,4-dienecarboxylate <=> 2,3-Dihydroxytoluene. 1,6-Dihydroxy-5-methylcyclohexa-2,4-dienecarboxylate + NAD+ <=> 2,3-Dihydroxytoluene + CO2 + NADH + H+ (R05309, EC 1.3.1.-). Catalysed by dihydroxycyclohexadiene carboxylate dehydrogenase: benD.

Methylcitrate cycle (module M00982, complete in this genome)
1. Oxaloacetate + Propanoyl-CoA <=> 2-Methylcitrate. 2-Methylcitrate + CoA <=> Propanoyl-CoA + Oxaloacetate + H2O (R00931, EC 2.3.3.5). Catalysed by 2-methylcitrate synthase: A7318_19855.
2. 2-Methylcitrate <=> 2-Methyl-trans-aconitate. 2-Methylcitrate <=> 2-Methyl-trans-aconitate + H2O (R11263, EC 4.2.1.117). Catalysed by 2-methylcitrate dehydratase (2-methyl-trans-aconitate forming): A7318_19850.
3. 2-Methyl-trans-aconitate <=> (Z)-But-2-ene-1,2,3-tricarboxylate (R11264, EC 5.3.3.-). Catalysed by 2-methylaconitate isomerase: A7318_19845.
  Alternative to steps 2-3: 2-Methylcitrate <=> (Z)-But-2-ene-1,2,3-tricarboxylate. 2-Methylcitrate <=> (Z)-But-2-ene-1,2,3-tricarboxylate + H2O (R04424, EC 4.2.1.79). Catalysed by 2-methylcitrate dehydratase: A7318_19840.
4. (Z)-But-2-ene-1,2,3-tricarboxylate <=> (2S,3R)-3-Hydroxybutane-1,2,3-tricarboxylate. (2S,3R)-3-Hydroxybutane-1,2,3-tricarboxylate <=> (Z)-But-2-ene-1,2,3-tricarboxylate + H2O (R04425, EC 4.2.1.99). Catalysed by aconitate hydratase 2 / 2-methylisocitrate dehydratase: A7318_11975; aconitate hydratase A / 2-methylisocitrate dehydratase: A7318_06870, A7318_14205.
5. (2S,3R)-3-Hydroxybutane-1,2,3-tricarboxylate <=> Succinate. (2S,3R)-3-Hydroxybutane-1,2,3-tricarboxylate <=> Pyruvate + Succinate (R00409, EC 4.1.3.30). Catalysed by isocitrate/methylisocitrate lyase: A7318_15475; methylisocitrate lyase: A7318_19860.
6. Succinate <=> Fumarate. Quinone + Succinate <=> Hydroquinone + Fumarate (R02164, EC 1.3.5.1). Catalysed by succinate dehydrogenase flavoprotein subunit: A7318_08065; succinate dehydrogenase iron-sulfur subunit: A7318_08070; succinate dehydrogenase cytochrome b subunit: A7318_08055; succinate dehydrogenase membrane anchor subunit: A7318_08060.
7. Fumarate <=> (S)-Malate. (S)-Malate <=> Fumarate + H2O (R01082, EC 4.2.1.2). Catalysed by fumarate hydratase, class I: A7318_22505; fumarate hydratase, class II: aspA (A7318_03745), fumC (A7318_10455), A7318_18340.
8. (S)-Malate <=> Oxaloacetate. (S)-Malate + Quinone <=> Oxaloacetate + Hydroquinone (R00361, EC 1.1.5.4). Catalysed by malate dehydrogenase (quinone): A7318_03895, A7318_07095.

Nicotinate degradation, nicotinate => fumarate (module M00622, complete in this genome)
1. Nicotinate <=> 6-Hydroxynicotinate. Nicotinate + H2O + 2 Ferricytochrome <=> 6-Hydroxynicotinate + 2 Ferrocytochrome + 2 H+ (R09473, EC 1.17.2.1). Catalysed by nicotinate dehydrogenase subunit A: A7318_11815; nicotinate dehydrogenase subunit B: A7318_11810.
2. 6-Hydroxynicotinate <=> 2,5-Dihydroxypyridine. 6-Hydroxynicotinate + NADH + Oxygen + H+ <=> 2,5-Dihydroxypyridine + NAD+ + CO2 + H2O (R08764, EC 1.14.13.114). Catalysed by 6-hydroxynicotinate 3-monooxygenase: A7318_11830.
3. 2,5-Dihydroxypyridine <=> N-Formylmaleamic acid. 2,5-Dihydroxypyridine + Oxygen <=> N-Formylmaleamic acid (R09125, EC 1.13.11.9). Catalysed by 2,5-dihydroxypyridine 5,6-dioxygenase: A7318_11825.
4. N-Formylmaleamic acid <=> Maleamate. N-Formylmaleamic acid + H2O <=> Maleamate + Formate (R09126, EC 3.5.1.106). Catalysed by N-formylmaleamate deformylase: A7318_11835.
5. Maleamate <=> Maleic acid. Maleic acid + Ammonia <=> Maleamate + H2O (R03540, EC 3.5.1.107). Catalysed by maleamate amidohydrolase: A7318_11845.
6. Maleic acid <=> Fumarate (R01087, EC 5.2.1.1). Catalysed by maleate isomerase: A7318_11840.

Entner-Doudoroff pathway, glucose-6P => glyceraldehyde-3P + pyruvate (module M00008, complete in this genome)
1. beta-D-Glucose 6-phosphate <=> D-Glucono-1,5-lactone 6-phosphate. Reaction R02736 (A7318_11065, A7318_21090), as in step 1 of module M00004.
2. D-Glucono-1,5-lactone 6-phosphate <=> 6-Phospho-D-gluconate. Reaction R02035 (A7318_21085, A7318_14620), as in step 2 of module M00004.
3. 6-Phospho-D-gluconate <=> 2-Dehydro-3-deoxy-6-phospho-D-gluconate. 6-Phospho-D-gluconate <=> 2-Dehydro-3-deoxy-6-phospho-D-gluconate + H2O (R02036, EC 4.2.1.12). Catalysed by phosphogluconate dehydratase: A7318_22450.
4. 2-Dehydro-3-deoxy-6-phospho-D-gluconate <=> D-Glyceraldehyde 3-phosphate + Pyruvate (R05605, EC 4.1.2.14). Catalysed by 2-dehydro-3-deoxyphosphogluconate aldolase / (4S)-4-hydroxy-2-oxoglutarate aldolase: A7318_21080.

Assimilatory sulfate reduction, sulfate => H2S (module M00176, complete in this genome)
1. Sulfate <=> Adenylyl sulfate. ATP + Sulfate <=> Diphosphate + Adenylyl sulfate (R00529, EC 2.7.7.4). Catalysed by bifunctional enzyme CysN/CysC: A7318_02720; sulfate adenylyltransferase subunit 2: A7318_02725.
2. Adenylyl sulfate <=> 3'-Phosphoadenylyl sulfate. ATP + Adenylyl sulfate <=> ADP + 3'-Phosphoadenylyl sulfate (R00509, EC 2.7.1.25). Catalysed by adenylylsulfate kinase: A7318_08960; bifunctional enzyme CysN/CysC: A7318_02720.
3. 3'-Phosphoadenylyl sulfate <=> Sulfite. Thioredoxin + 3'-Phosphoadenylyl sulfate <=> Thioredoxin disulfide + Sulfite + Adenosine 3',5'-bisphosphate (R02021, EC 1.8.4.8). Catalysed by phosphoadenosine phosphosulfate reductase: A7318_19895.
4. Sulfite <=> Hydrogen sulfide. Hydrogen sulfide + 3 NADP+ + 3 H2O <=> Sulfite + 3 NADPH + 3 H+ (R00858, EC 1.8.1.2). Catalysed by sulfite reductase (NADPH) flavoprotein alpha-component: A7318_03420, A7318_12250; sulfite reductase (NADPH) hemoprotein beta-component: A7318_11220.

Catechol ortho-cleavage, catechol => 3-oxoadipate (module M00568, complete in this genome)
1. Catechol <=> cis,cis-Muconate. Catechol + Oxygen <=> cis,cis-Muconate (R00817, EC 1.13.11.1). Catalysed by catechol 1,2-dioxygenase: A7318_21385.
2. cis,cis-Muconate <=> (S)-5-Oxo-2,5-dihydrofuran-2-acetate (R06989, EC 5.5.1.1). Catalysed by muconate cycloisomerase: A7318_21375.
3. (S)-5-Oxo-2,5-dihydrofuran-2-acetate <=> 2-Oxo-2,3-dihydrofuran-5-acetate (R06990, EC 5.3.3.4). Catalysed by muconolactone D-isomerase: A7318_21380.
4. 2-Oxo-2,3-dihydrofuran-5-acetate <=> 3-Oxoadipate. 2-Oxo-2,3-dihydrofuran-5-acetate + H2O <=> 3-Oxoadipate (R02991, EC 3.1.1.24). Catalysed by 3-oxoadipate enol-lactonase: A7318_06050, A7318_19385.

Anthranilate degradation, anthranilate => catechol (module M00637, complete in this genome)
1. Anthranilate <=> Catechol. Anthranilate + Oxygen + NADH + H+ <=> Catechol + Ammonia + CO2 + NAD+ (R00823, EC 1.14.12.1). Catalysed by anthranilate 1,2-dioxygenase (deaminating, decarboxylating) large subunit: A7318_21360; anthranilate 1,2-dioxygenase (deaminating, decarboxylating) small subunit: A7318_21355; anthranilate 1,2-dioxygenase reductase component: antC (A7318_21350). Alternatively: Anthranilate + Oxygen + NADPH + H+ <=> Catechol + Ammonia + CO2 + NADP+ (R00825, EC 1.14.12.1). Catalysed by anthranilate 1,2-dioxygenase (deaminating, decarboxylating) large subunit: A7318_21360; anthranilate 1,2-dioxygenase (deaminating, decarboxylating) small subunit: A7318_21355; anthranilate 1,2-dioxygenase reductase component: antC.

Reductive pentose phosphate cycle (Calvin cycle) (module M00165, partly present)
1. CO2 + D-Ribulose 1,5-bisphosphate <=> 3-Phospho-D-glycerate. Reaction R00024. No gene is listed for this step.
2. 3-Phospho-D-glycerate <=> 3-Phospho-D-glyceroyl phosphate. ATP + 3-Phospho-D-glycerate <=> ADP + 3-Phospho-D-glyceroyl phosphate (R01512, EC 2.7.2.3). Catalysed by phosphoglycerate kinase: A7318_25220.
3. 3-Phospho-D-glyceroyl phosphate <=> D-Glyceraldehyde 3-phosphate. D-Glyceraldehyde 3-phosphate + Orthophosphate + NAD+ <=> 3-Phospho-D-glyceroyl phosphate + NADH + H+ (R01061, EC 1.2.1.12). Catalysed by glyceraldehyde 3-phosphate dehydrogenase (phosphorylating): A7318_06985, A7318_22445.
4. D-Glyceraldehyde 3-phosphate <=> Glycerone phosphate (R01015, EC 5.3.1.1). Catalysed by triosephosphate isomerase (TIM): A7318_23040.
5. D-Glyceraldehyde 3-phosphate + Glycerone phosphate <=> D-Fructose 1,6-bisphosphate. D-Fructose 1,6-bisphosphate <=> Glycerone phosphate + D-Glyceraldehyde 3-phosphate (R01068, EC 4.1.2.13). Catalysed by fructose-bisphosphate aldolase, class II: A7318_25205.
6. D-Fructose 1,6-bisphosphate <=> D-Fructose 6-phosphate. D-Fructose 1,6-bisphosphate + H2O <=> D-Fructose 6-phosphate + Orthophosphate (R00762, EC 3.1.3.11). Catalysed by fructose-1,6-bisphosphatase I: A7318_01055.
7. D-Fructose 6-phosphate + D-Glyceraldehyde 3-phosphate <=> D-Erythrose 4-phosphate + D-Xylulose 5-phosphate. Reaction R01067 (A7318_14135, A7318_16280, A7318_16285, A7318_25230), as in step 8 of module M00004.
8. D-Erythrose 4-phosphate + Glycerone phosphate <=> Sedoheptulose 1,7-bisphosphate. Sedoheptulose 1,7-bisphosphate <=> Glycerone phosphate + D-Erythrose 4-phosphate (R01829, EC 4.1.2.13). Catalysed by fructose-bisphosphate aldolase, class II: A7318_25205.
9. From the product of step 7: D-Erythrose 4-phosphate + D-Fructose 6-phosphate <=> Sedoheptulose 7-phosphate + D-Glyceraldehyde 3-phosphate. Reaction R08575 (A7318_07075, A7318_08930, A7318_16245), as in step 7 of module M00004.
10. From the product of step 8: Sedoheptulose 1,7-bisphosphate <=> Sedoheptulose 7-phosphate. Reaction R01845. No gene is listed for this step.
11. Sedoheptulose 7-phosphate + D-Glyceraldehyde 3-phosphate <=> D-Ribose 5-phosphate + D-Xylulose 5-phosphate. Reaction R01641 (A7318_14135, A7318_16280, A7318_16285, A7318_25230), as in step 6 of module M00004.
12. D-Ribose 5-phosphate <=> D-Ribulose 5-phosphate. Reaction R01056 (A7318_25800), as in step 5 of module M00004.
13. From the product of step 11: D-Xylulose 5-phosphate <=> D-Ribulose 5-phosphate. Reaction R01529 (A7318_24565), as in step 4 of module M00004.
14. D-Ribulose 5-phosphate <=> D-Ribulose 1,5-bisphosphate. Reaction R01523. No gene is listed for this step.

Reductive citrate cycle (Arnon-Buchanan cycle) (module M00173, partly present)
1. Acetyl-CoA <=> Pyruvate. Reaction R01196 or R10866. No gene is listed for this step.
2. Pyruvate <=> Phosphoenolpyruvate. ATP + Pyruvate + H2O <=> AMP + Phosphoenolpyruvate + Orthophosphate (R00199, EC 2.7.9.2). Catalysed by pyruvate, water dikinase: A7318_19800.
3. Phosphoenolpyruvate <=> Oxaloacetate. Orthophosphate + Oxaloacetate <=> H2O + Phosphoenolpyruvate + CO2 (R00345, EC 4.1.1.31). Catalysed by phosphoenolpyruvate carboxylase: A7318_05425.
  Alternative to steps 2-3: Pyruvate <=> Oxaloacetate. ATP + Pyruvate + HCO3- <=> ADP + Orthophosphate + Oxaloacetate (R00344, EC 6.4.1.1). Catalysed by pyruvate carboxylase subunit A: A7318_27040; pyruvate carboxylase subunit B: A7318_27035.
4. Oxaloacetate <=> (S)-Malate. Reaction R00342. No gene is listed for this step.
5. (S)-Malate <=> Fumarate. Reaction R01082 (A7318_22505, aspA, fumC, A7318_18340), as in step 7 of module M00982.
6. Fumarate <=> Succinate. Reaction R02164 (A7318_08065, A7318_08070, A7318_08055, A7318_08060), as in step 6 of module M00982.
7. Succinate <=> Succinyl-CoA. ATP + Succinate + CoA <=> ADP + Orthophosphate + Succinyl-CoA (R00405, EC 6.2.1.5). Catalysed by succinyl-CoA synthetase alpha subunit: A7318_08095; succinyl-CoA synthetase beta subunit: A7318_08090.
8. Succinyl-CoA <=> 2-Oxoglutarate. Reaction R01197. No gene is listed for this step.
9. 2-Oxoglutarate <=> Isocitrate. Isocitrate + NADP+ <=> 2-Oxoglutarate + CO2 + NADPH + H+ (R00267, EC 1.1.1.42). Catalysed by isocitrate dehydrogenase: A7318_15520, A7318_15525.
10. Isocitrate <=> cis-Aconitate. Isocitrate <=> cis-Aconitate + H2O (R01900, EC 4.2.1.3). Catalysed by aconitate hydratase: A7318_06870, A7318_14205; aconitate hydratase 2 / 2-methylisocitrate dehydratase: A7318_11975.
11. cis-Aconitate <=> Citrate. Citrate <=> cis-Aconitate + H2O (R01325, EC 4.2.1.3). Catalysed by aconitate hydratase: A7318_06870, A7318_14205; aconitate hydratase 2 / 2-methylisocitrate dehydratase: A7318_11975.
12. Citrate <=> (3S)-Citryl-CoA. Reaction R01322. No gene is listed for this step.
13. (3S)-Citryl-CoA <=> Oxaloacetate + Acetyl-CoA. Reaction R00354. No gene is listed for this step.

Lysine degradation, bacteria, L-lysine => D-lysine => succinate (module M00960, partly present)
1. L-Lysine <=> D-Lysine (R00460, EC 5.1.1.10). Catalysed by amino-acid racemase: A7318_13215.
2. D-Lysine <=> 6-Amino-2-oxohexanoate. Reaction R13034. No gene is listed for this step.
3. 6-Amino-2-oxohexanoate => Delta1-Piperideine-2-carboxylate. 6-Amino-2-oxohexanoate <=> Delta1-Piperideine-2-carboxylate + H2O (R04175). Non-enzymatic.
4. Delta1-Piperideine-2-carboxylate <=> L-Pipecolate. L-Pipecolate + NADP+ <=> Delta1-Piperideine-2-carboxylate + NADPH + H+ (R02203, EC 1.5.1.21). Catalysed by delta1-piperideine-2-carboxylate reductase: A7318_11000.
5. L-Pipecolate <=> (S)-2,3,4,5-Tetrahydropyridine-2-carboxylate. (S)-2,3,4,5-Tetrahydropyridine-2-carboxylate <=> L-Pipecolate (R08414). Catalysed by L-pipecolate oxidase: A7318_02290.
6. (S)-2,3,4,5-Tetrahydropyridine-2-carboxylate => L-2-Aminoadipate 6-semialdehyde. Reaction R02317. No gene is listed for this step.
7. L-2-Aminoadipate 6-semialdehyde <=> L-2-Aminoadipate (R13037). Catalysed by L-aminoadipate-semialdehyde dehydrogenase: A7318_02295.
8. L-2-Aminoadipate <=> 2-Oxoadipate. L-2-Aminoadipate + 2-Oxoglutarate <=> 2-Oxoadipate + L-Glutamate (R01939, EC 2.6.1.39). Catalysed by 2-aminoadipate transaminase: A7318_21690.
9. 2-Oxoadipate <=> (R)-2-Hydroxyglutarate. 2-Oxoadipate + Oxygen <=> (R)-2-Hydroxyglutarate + CO2 (R13011, EC 1.13.11.93). Catalysed by 2-oxoadipate dioxygenase/decarboxylase: A7318_14145.
10. (R)-2-Hydroxyglutarate <=> 2-Oxoglutarate. Reaction R13036. No gene is listed for this step.
11. 2-Oxoglutarate <=> Succinate. Reaction R12216. No gene is listed for this step.

Formaldehyde assimilation, serine pathway (module M00346, partly present)
1. Glycine <=> L-Serine. 5,10-Methylenetetrahydrofolate + Glycine + H2O <=> Tetrahydrofolate + L-Serine (R00945, EC 2.1.2.1). Catalysed by glycine hydroxymethyltransferase: glyA (A7318_23305), glyA (A7318_24985).
2. L-Serine <=> Hydroxypyruvate. Reaction R00588. No gene is listed for this step.
3. Hydroxypyruvate <=> D-Glycerate. D-Glycerate + NAD+ <=> Hydroxypyruvate + NADH + H+ (R01388, EC 1.1.1.29, 1.1.1.81). Catalysed by glycerate dehydrogenase: A7318_03960; glyoxylate/hydroxypyruvate/2-ketogluconate reductase: A7318_04170.
4. D-Glycerate <=> 2-Phospho-D-glycerate. D-Glycerate + ATP <=> 2-Phospho-D-glycerate + ADP (R08572, EC 2.7.1.165). Catalysed by glycerate 2-kinase: A7318_13200; glycerate 2-kinase: A7318_07975.
5. 2-Phospho-D-glycerate <=> Phosphoenolpyruvate. 2-Phospho-D-glycerate <=> Phosphoenolpyruvate + H2O (R00658, EC 4.2.1.11). Catalysed by enolase 1/2/3: A7318_05675.
6. Phosphoenolpyruvate <=> Oxaloacetate. Reaction R00345 (A7318_05425), as in step 3 of module M00173.
7. Oxaloacetate <=> (S)-Malate. Reaction R00342. No gene is listed for this step.
8. (S)-Malate <=> L-Malyl-CoA. Reaction R01256. No gene is listed for this step.
9. L-Malyl-CoA <=> Glyoxylate. Reaction R00473. No gene is listed for this step.
10. Glyoxylate <=> Glycine. Reaction R00588. No gene is listed for this step.

Ectoine biosynthesis, aspartate => ectoine (module M00033, partly present)
1. L-Aspartate <=> 4-Phospho-L-aspartate. ATP + L-Aspartate <=> ADP + 4-Phospho-L-aspartate (R00480, EC 2.7.2.4). Catalysed by aspartate kinase: A7318_20585.
2. 4-Phospho-L-aspartate <=> L-Aspartate 4-semialdehyde. L-Aspartate 4-semialdehyde + Orthophosphate + NADP+ <=> 4-Phospho-L-aspartate + NADPH + H+ (R02291, EC 1.2.1.11). Catalysed by aspartate-semialdehyde dehydrogenase: A7318_17755.
3. L-Aspartate 4-semialdehyde <=> L-2,4-Diaminobutanoate. L-Glutamate + L-Aspartate 4-semialdehyde <=> 2-Oxoglutarate + L-2,4-Diaminobutanoate (R06977, EC 2.6.1.76). Catalysed by diaminobutyrate-2-oxoglutarate transaminase: A7318_18625.
4. L-2,4-Diaminobutanoate <=> N(gamma)-Acetyldiaminobutyrate. Reaction R06978. No gene is listed for this step.
5. N(gamma)-Acetyldiaminobutyrate <=> Ectoine. N(gamma)-Acetyldiaminobutyrate <=> H2O + Ectoine (R06979, EC 4.2.1.108). Catalysed by L-ectoine synthase: A7318_12000.

Dimethylsulfoniopropionate (DMSP) degradation, demethylation pathway, DMSP => methanethiol (module M00990, partly present)
1. S,S-Dimethyl-beta-propiothetin <=> 3-(Methylthio)propanoate. Reaction R10333. No gene is listed for this step.
2. 3-(Methylthio)propanoate <=> 3-(Methylthio)propanoyl-CoA. Reaction R10820. No gene is listed for this step.
3. 3-(Methylthio)propanoyl-CoA <=> 3-(Methylthio)acryloyl-CoA. 3-(Methylthio)propanoyl-CoA + Acceptor <=> 3-(Methylthio)acryloyl-CoA + Reduced acceptor (R11130, EC 1.3.99.41). Catalysed by 3-(methylsulfanyl)propanoyl-CoA dehydrogenase: A7318_24785, A7318_24790, A7318_24800.
4. 3-(Methylthio)acryloyl-CoA <=> Methanethiol + Acetaldehyde. 3-(Methylthio)acryloyl-CoA + 2 H2O <=> Acetaldehyde + Methanethiol + CoA + CO2 (R10936, EC 4.2.1.155). Catalysed by (methylthio)acryloyl-CoA hydratase: A7318_10225.

Further reactions
  Acetyl-CoA <=> Malonyl-CoA. ATP + Acetyl-CoA + HCO3- <=> ADP + Orthophosphate + Malonyl-CoA (R00742, EC 6.4.1.2). Catalysed by acetyl-CoA carboxylase, biotin carboxylase subunit: A7318_01975; acetyl-CoA carboxylase carboxyl transferase subunit alpha: A7318_05655; acetyl-CoA carboxylase carboxyl transferase subunit beta: A7318_17730; acetyl-CoA carboxylase biotin carboxyl carrier protein: A7318_01970.
  3-Hydroxypropionyl-CoA <=> Propenoyl-CoA. 3-Hydroxypropionyl-CoA <=> Propenoyl-CoA + H2O (R03045, EC 4.2.1.17). Catalysed by enoyl-CoA hydratase: A7318_13320; 3-hydroxyacyl-CoA dehydrogenase / enoyl-CoA hydratase / 3-hydroxybutyryl-CoA epimerase: A7318_20155; 3-hydroxyacyl-CoA dehydrogenase / enoyl-CoA hydratase / 3-hydroxybutyryl-CoA epimerase / enoyl-CoA isomerase: A7318_06920.
  2-Hydroxymuconate <=> gamma-Oxalocrotonate (R03966, EC 5.3.2.6). Catalysed by 4-oxalocrotonate tautomerase: A7318_00735, A7318_13860.
